One subsystem of AGORA2 Escherichia coli 900105 10e, a genome-scale metabolic model of Escherichia coli 900105 10e, version 2.01: 36 reactions and 71 genes.

reaction | equation | compartment | EC | gene rule | PMID
L-Citramalyl-CoA hydro-lyase | (3S)-citramalyl-CoA(5-) <=> Water + itaconyl-CoA(5-) | cytosol | - | EC900105_RS17845 | -
aldehyde dehydrogenase (aminoacetaldehyde, nad[c]) | Aminoacetaldehyde + Water + Nicotinamide adenine dinucleotide <=> Glycine + 2 proton + Nicotinamide adenine dinucleotide - reduced | cytosol | 1.2.1.3 | WP_000153502.1 or WP_000115913.1 or WP_001075711.1 or WP_000183978.1 | -
(R)-Acetoin racemase | (R)-Acetoin <=> (S)-Acetoin | cytosol | - | EC900105_RS15725 or WP_000816280.1 | -
(S)-alpha-hydroxyglutarate dehydrogenase | Nicotinamide adenine dinucleotide + (S)-2-Hydroxyglutarate <=> 2-Oxoglutarate + proton + Nicotinamide adenine dinucleotide - reduced | cytosol | - | WP_001341841.1 | -
2-Oxogluterate synthase | Carbon dioxide + Nicotinamide adenine dinucleotide - reduced + Succinyl-CoA => 2-Oxoglutarate + Coenzyme A + Nicotinamide adenine dinucleotide | cytosol | 1.2.4.2, 1.8.1.4, 2.3.1.61 | EC900105_RS25090 or EC900105_RS25085 | -
alcohol dehydrogenase (glycerol) | D-Glyceraldehyde + proton + Nicotinamide adenine dinucleotide - reduced <=> Glycerol + Nicotinamide adenine dinucleotide | cytosol | 1.1.1.1 | (EC900105_RS24050 or WP_000737339.1 or EC900105_RS10045 or EC900105_RS03730 or EC900105_RS18445 or WP_001345756.1 or EC900105_RS10925) or WP_001058807.1 | -
Alcohol Dehydrogenase (L-Lactaldehyde) | (S)-lactaldehyde + Nicotinamide adenine dinucleotide => proton + methylglyoxal + Nicotinamide adenine dinucleotide - reduced | cytosol | 1.1.1.21, 1.1.1.6 | WP_001058807.1 | -
Lactoylglutathione Lyase | Reduced glutathione + methylglyoxal => (R)-S-lactoylglutathionate(1-) | cytosol | 4.4.1.5 | WP_001237796.1 or EC900105_RS05735 | -
Hydroxyacylglutathione Hydrolase | Water + (R)-S-lactoylglutathionate(1-) => Reduced glutathione + proton + D-lactate | cytosol | 3.1.2.6 | WP_001052720.1 or EC900105_RS20175 | -
D-Lactate dehydrogenase irreversible | 2 Ferricytochrome c + D-lactate => 2 Ferrocytochrome C + 2 proton + Pyruvate | cytosol | 1.1.2.4, 1.1.2.5 | WP_000097369.1 or EC900105_RS23620 or EC900105_RS07515 | -
2-aceto-2-hydroxybutanoate synthase | 2-Oxobutanoate + proton + Pyruvate => (S)-2-Aceto-2-hydroxybutanoate + Carbon dioxide | cytosol | 2.2.1.6 | WP_000168497.1 | -
4-hydroxy-2-oxohexanoate pyruvate-lyase (propanal-forming) | Propanal + Pyruvate <=> 4-Hydroxy-2-oxohexanoate | cytosol | - | WP_001013499.1 or EC900105_RS03610 | -
D-Lactate Dehydrogenase | D-lactate + Nicotinamide adenine dinucleotide <=> proton + Nicotinamide adenine dinucleotide - reduced + Pyruvate | cytosol | 1.1.1.28 | (EC900105_RS07515 or WP_000097369.1 or EC900105_RS23620) or (WP_000097369.1 or EC900105_RS23620 or EC900105_RS07515) | -
pyruvate formate lyase | Coenzyme A + Pyruvate => Acetyl-CoA + Formate | cytosol | 2.3.1.54 | (EC900105_RS14450 or EC900105_RS18725 or EC900105_RS22825) or (EC900105_RS18730 or EC900105_RS22820 or EC900105_RS22440) | -
acetaldehyde dehydrogenase (acetylating) | Acetaldehyde + Coenzyme A + Nicotinamide adenine dinucleotide <=> Acetyl-CoA + proton + Nicotinamide adenine dinucleotide - reduced | cytosol | 1.2.1.10 | WP_000044328.1 or EC900105_RS10925 or EC900105_RS01485 | -
Acetyl-CoA:carbon-dioxide ligase (ADP-forming) | Acetyl-CoA + Carboxybiotin-carboxyl-carrier protein => Holocarboxylase (biotin covalent bound to Lys residue of apoC) + Malonyl-CoA | cytosol | 6.4.1.2 | EC900105_RS20315 and EC900105_RS00560 | -
Pyruvate-flavodoxin oxidoreductase (EC 1.2.7.-) | Acetyl-CoA + Carbon dioxide + Reduced ferredoxin <=> Coenzyme A + Oxidized ferredoxin + proton + Pyruvate | cytosol | 1.2.7.1 | EC900105_RS23610 | -
pyruvate oxidase | Water + Pyruvate + Ubiquinone-8 => Acetate + Carbon dioxide + Ubiquinol-8 | cytosol | 1.2.2.2 | EC900105_RS22590 | -
acetate kinase | Acetate + ATP <=> Acetyl phosphate + ADP | cytosol | 2.7.2.1 | (EC900105_RS14455 or WP_000095707.1 or EC900105_RS00460) or (EC900105_RS14455 or WP_001297162.1) | -
acylphosphatase (2) | Acetyl phosphate + Water => Acetate + proton + hydrogenphosphate | cytosol | 3.6.1.7 | EC900105_RS22120 | -
Pyrophosphate:acetate phosphotransferase | Acetate + Diphosphate => Acetyl phosphate + hydrogenphosphate | cytosol | - | WP_000855357.1 or EC900105_RS03765 or EC900105_RS02825 or WP_000661649.1 | -
phosphotransacetylase | Acetyl-CoA + hydrogenphosphate <=> Acetyl phosphate + Coenzyme A | cytosol | 2.3.1.8 | EC900105_RS00465 or WP_000086722.1 | -
pyruvate oxidase | proton + O2 + hydrogenphosphate + Pyruvate => Acetyl phosphate + Carbon dioxide + Hydrogen peroxide | cytosol | 1.2.3.3 | WP_000815362.1 | -
Formate-hydrogen lyase | Formate + proton => Carbon dioxide + Hydrogen | cytosol | 1.2.1.2, 1.12.1.2 | - | -
D-lactate dehydrogenase | D-lactate + Ubiquinone-8 => Pyruvate + Ubiquinol-8 | cytosol | 1.1.2.4 | EC900105_RS07515 or EC900105_RS23620 or WP_000097369.1 | -
Lactaldehyde Dehydrogenase | Water + (S)-lactaldehyde + Nicotinamide adenine dinucleotide => 2 proton + L-lactate + Nicotinamide adenine dinucleotide - reduced | cytosol | 1.2.1.22 | EC900105_RS18450 or EC900105_RS16770 or EC900105_RS23770 | -
S lactate acetaldehyde lyase formate forming | L-lactate => Acetaldehyde + Formate | cytosol | - | EC900105_RS21305 | -
L-Lactate dehydrogenase, irreversible | 2 Ferricytochrome c + L-lactate => 2 Ferrocytochrome C + 2 proton + Pyruvate | cytosol | - | EC900105_RS18350 | -
L-Lactate dehydrogenase (ubiquinone) | L-lactate + Ubiquinone-8 => Pyruvate + Ubiquinol-8 | cytosol | 1.1.2.3 | EC900105_RS18350 | -
L-Lactate dehydrogenase (menaquinone) | L-lactate + Menaquinone 8 => Menaquinol 8 + Pyruvate | cytosol | 1.1.2.3 | EC900105_RS18350 | -
Lactaldehyde reductase (glycolaldehyde) | glycolaldehyde + proton + Nicotinamide adenine dinucleotide - reduced <=> 1,2-Ethanediol + Nicotinamide adenine dinucleotide | cytosol | - | WP_000013588.1 or WP_000009269.1 or EC900105_RS12785 | -
Malic Enzyme (NADP) | L-malate + Nicotinamide adenine dinucleotide phosphate => Carbon dioxide + Nicotinamide adenine dinucleotide phosphate - reduced + Pyruvate | cytosol | 1.1.1.40 | WP_000342642.1 or EC900105_RS01525 | -
Dihydroxyacetone phosphotransferase | glycerone + Phosphoenolpyruvate => Dihydroxyacetone phosphate + Pyruvate | cytosol | 2.7.1.121 | EC900105_RS11140 or EC900105_RS11140 or EC900105_RS11140 or EC900105_RS11135 or EC900105_RS11140 or EC900105_RS11130 | -
Methylglyoxal Synthase | Dihydroxyacetone phosphate => methylglyoxal + hydrogenphosphate | cytosol | 4.2.3.3 | EC900105_RS22150 or WP_000424181.1 | -
phosphoenolpyruvate carboxylase | Carbon dioxide + Water + Phosphoenolpyruvate => proton + Oxaloacetate + hydrogenphosphate | cytosol | 4.1.1.31 | WP_001005579.1 or EC900105_RS18750 | -
Pyrophosphate:oxaloacetate carboxy-lyase (transphosphorylating) | Oxaloacetate + Diphosphate => Carbon dioxide + Phosphoenolpyruvate + hydrogenphosphate | cytosol | - | EC900105_RS13430 or WP_000122080.1 | -

Genes: EC900105_RS17845, WP_000153502.1, WP_000115913.1, WP_001075711.1, WP_000183978.1, WP_000044328.1, EC900105_RS10925, EC900105_RS01485, EC900105_RS20315, EC900105_RS00560, WP_000168497.1, EC900105_RS14455, WP_000095707.1, EC900105_RS00460, WP_001297162.1, EC900105_RS15725, WP_000816280.1, EC900105_RS22120, WP_001341841.1, EC900105_RS25090, EC900105_RS25085, EC900105_RS24050, WP_000737339.1, EC900105_RS10045, EC900105_RS03730, EC900105_RS18445, WP_001345756.1, WP_001058807.1, EC900105_RS11140, EC900105_RS11135, EC900105_RS11130, WP_000097369.1, EC900105_RS23620, EC900105_RS07515, WP_001052720.1, EC900105_RS20175, WP_001013499.1, EC900105_RS03610, EC900105_RS21305, EC900105_RS18450, EC900105_RS16770, EC900105_RS23770, WP_000013588.1, WP_000009269.1, EC900105_RS12785, WP_001237796.1, EC900105_RS05735, EC900105_RS18350, WP_000342642.1, EC900105_RS01525, EC900105_RS22150, WP_000424181.1, EC900105_RS14450, EC900105_RS18725, EC900105_RS22825, EC900105_RS18730, EC900105_RS22820, EC900105_RS22440, EC900105_RS23610, EC900105_RS22590, WP_001005579.1, EC900105_RS18750, WP_000855357.1, EC900105_RS03765, EC900105_RS02825, WP_000661649.1, EC900105_RS13430, WP_000122080.1, EC900105_RS00465, WP_000086722.1, WP_000815362.1

Subsystem: Pyruvate metabolism